Pentose phosphate pathway in an organism or community that the file does not name
Subsystem of 790 (emmaatlls/git_repository_emma), a genome-scale metabolic model of an organism or community that the file does not name. It holds 12 reactions and 12 genes.
The model file names no subsystems; reactions are grouped by the subsystem or pathway that their identifiers have in BiGG, VMH, KEGG or MetaCyc, so a group may be only a fragment of its pathway.

1. Glucose 6-phosphate dehydrogenase (G6PDH2r), EC 1.1.1.363, 1.1.1.49
   D-Glucose 6-phosphate + NADP+ ⇌ 6-phospho-D-glucono-1,5-lactone + H+ + NADPH  (cytosol)
   Genes: COMOFD_02694 or COMOFD_04271

2. 6-phosphogluconolactonase (PGL), EC 3.1.1.31
   6-phospho-D-glucono-1,5-lactone + H2O → 6-Phospho-D-gluconate + H+  (cytosol)
   Genes: COMOFD_02159 or COMOFD_04270

3. 6-phosphogluconate dehydratase (EDD), EC 4.2.1.12
   6-Phospho-D-gluconate → 2-Dehydro-3-deoxy-D-gluconate 6-phosphate + H2O  (cytosol)
   Genes: COMOFD_04283

4. 2-dehydro-3-deoxy-phosphogluconate aldolase (EDA), EC 4.1.2.14, 4.1.2.55
   2-Dehydro-3-deoxy-D-gluconate 6-phosphate → Glyceraldehyde 3-phosphate + Pyruvate  (cytosol)
   Genes: COMOFD_04269

5. Transaldolase (TALA), EC 2.2.1.2
   Glyceraldehyde 3-phosphate + Sedoheptulose 7-phosphate ⇌ D-Erythrose 4-phosphate + D-Fructose 6-phosphate  (cytosol)
   Genes: COMOFD_01346

6. Transketolase (TKT2), EC 2.2.1.1
   D-Erythrose 4-phosphate + D-Xylulose 5-phosphate ⇌ D-Fructose 6-phosphate + Glyceraldehyde 3-phosphate  (cytosol)
   Genes: COMOFD_05122

7. Transketolase (TKT1), EC 2.2.1.1
   Alpha-D-Ribose 5-phosphate + D-Xylulose 5-phosphate ⇌ Glyceraldehyde 3-phosphate + Sedoheptulose 7-phosphate  (cytosol)
   Genes: COMOFD_05122

8. Phosphogluconate dehydrogenase (GND), EC 1.1.1.351, 1.1.1.44
   6-Phospho-D-gluconate + NADP+ → CO2 + NADPH + D-Ribulose 5-phosphate  (cytosol)
   Genes: COMOFD_02695

9. Ribulose 5-phosphate 3-epimerase (RPE), EC 5.1.3.1
   D-Ribulose 5-phosphate ⇌ D-Xylulose 5-phosphate  (cytosol)
   Genes: COMOFD_04976

10. Ribose-5-phosphate isomerase (RPI), EC 5.3.1.6
   Alpha-D-Ribose 5-phosphate ⇌ D-Ribulose 5-phosphate  (cytosol)
   Genes: COMOFD_05237

11. Glucose 6 phosphate isomerase (G6PI), EC 5.1.3.15, 5.3.1.9
   D-Glucose 6-phosphate ⇌ Beta D glucose 6 phosphate  (cytosol)
   Genes: COMOFD_04665

12. Beta-D-Glucose-6-phosphate NADP+ 1-oxoreductase (G6PBDH), EC 1.1.1.363, 1.1.1.49
   Beta D glucose 6 phosphate + NADP+ → 6-phospho-D-glucono-1,5-lactone + H+ + NADPH  (cytosol)
   Genes: COMOFD_02694 or COMOFD_04271

Genes: COMOFD_04269, COMOFD_04283, COMOFD_02694, COMOFD_04271, COMOFD_04665, COMOFD_02695, COMOFD_02159, COMOFD_04270, COMOFD_04976, COMOFD_05237, COMOFD_01346, COMOFD_05122